One subsystem of 160491.19 (emmamglass/PATHGENN), a genome-scale metabolic model of Streptococcus pyogenes str. Manfredo: 9 reactions and 17 genes.
The model file names no subsystems; reactions are grouped by the subsystem or pathway that their identifiers have in BiGG, VMH, KEGG or MetaCyc, so a group may be only a fragment of its pathway.
The model names genes by KEGG entries, such as dat:HRM2_08670. These are probably homologs, not this organism's own genes.

1. Protein-N(pai)-phosphohistidine:sugar N(pai)-phosphotransferase, EC 2.7.1.69
   D-Mannitol + Protein N-pros-phosphohistidine <-> Protein histidine + 1-O-phosphonato-D-mannitol  (cytosol)
   Genes: dat:HRM2_08670

2. Protein-N(pai)-phosphohistidine:sugar N(pai)-phosphotransferase, EC 2.7.1.69
   beta-D-Mannose + Protein N-pros-phosphohistidine <-> D-mannose-6-phosphate + Protein histidine  (cytosol)
   Genes: spy:SPy_1060 or spm:spyM18_1812 or spy:SPy_1739 or spf:SpyM50984 or ctyk:CTK_C03120 or lzh:D1B17_12095 or spf:SpyM50366 or spy:SPy_1057

3. D-mannose-6-phosphate aldose-ketose-isomerase, EC 5.3.1.8
   D-mannose-6-phosphate <-> 6-O-phosphonato-beta-D-fructofuranose  (cytosol)
   Genes: spy:SPy_1810

4. ATP:D-fructose 6-phosphotransferase, EC 2.7.1.1, 2.7.1.4
   ATP + D-Fructose <-> ADP + H+ + 6-O-phosphonato-beta-D-fructofuranose  (cytosol)
   Genes: spyh:L897_07400

5. Protein-N(pai)-phosphohistidine:sugar N(pai)-phosphotransferase, EC 2.7.1.69
   D-Fructose + Protein N-pros-phosphohistidine <-> D-fructose-1-phosphate + Protein histidine  (cytosol)
   Genes: paet:NCTC13378_01994 or spf:SpyM51146

6. Fructose-1-Phosphate Kinase, EC 2.7.1.56
   D-fructose-1-phosphate + ATP <-> ADP + H+ + D-fructose-1,6-bisphosphate  (cytosol)
   Genes: spm:spyM18_0913

7. D-Fructose 1-phosphate D-glyceraldehyde-3-phosphate-lyase, EC 4.1.2.13
   D-fructose-1-phosphate <-> D-Glyceraldehyde + Glycerone-phosphate  (cytosol)
   Genes: spy:SPy_1889

8. ATP:D-glyceraldehyde 3-phosphotransferase, EC 2.7.1.28
   ATP + D-Glyceraldehyde <-> ADP + H+ + Glyceraldehyde3-phosphate  (cytosol)
   Genes: llc:LACR_0250

9. D-Allose-6-Phosphate Aldose-Ketose-Isomerase, EC 5.3.1.-
   D-Allose 6-phosphate <-> Allulose 6-phosphate  (cytosol)
   Genes: sacz:AOT14_00350

Subsystem: Fructose and mannose metabolism